ecModel_batch (SysBioChalmers/EnzymeConstrained_humanModels): Estrogen metabolism (part 1 of 5)
Organism: Homo sapiens
878 reactions and 34 genes.

1. (arm) (arm_HMR_2029)
   2 H+ + O2 + testosterone -> pmet_HMR_2029  (cytosol)
   Genes: CYP2D6 or CYP3A5 or CYP19A1 or CYP1A1 or CYP3A7 or CYP2S1 or CYP4F11 or CYP4F12

2. (No1) (HMR_2029No1)
   2.2694e-06 prot_P10635 [extracellular] + pmet_HMR_2029 [cytosol] -> 19-hydroxytestosterone [cytosol] + H2O [cytosol]
   Genes: CYP2D6

3. (arm) (arm_HMR_2030)
   19-hydroxytestosterone + 2 H+ + O2 -> pmet_HMR_2030  (cytosol)
   Genes: CYP2D6 or CYP3A5 or CYP19A1 or CYP1A1 or CYP3A7 or CYP2S1 or CYP4F11 or CYP4F12

4. (No1) (HMR_2030No1)
   2.2694e-06 prot_P10635 [extracellular] + pmet_HMR_2030 [cytosol] -> 19-oxo-testosterone [cytosol] + 2 H2O [cytosol]
   Genes: CYP2D6

5. (arm) (arm_HMR_2031)
   19-oxo-testosterone + 2 H+ + O2 -> pmet_HMR_2031  (cytosol)
   Genes: CYP2D6 or CYP3A5 or CYP19A1 or CYP1A1 or CYP3A7 or CYP2S1 or CYP4F11 or CYP4F12

6. (No1) (HMR_2031No1)
   2.2694e-06 prot_P10635 [extracellular] + pmet_HMR_2031 [cytosol] -> estradiol-17beta [cytosol] + formate [cytosol] + H2O [cytosol]
   Genes: CYP2D6

7. (arm) (arm_HMR_2042)
   estradiol-17beta + H+ + NADPH + O2 -> pmet_HMR_2042  (cytosol)
   Genes: CYP2D6 or CYP3A5 or CYP19A1 or CYP1A1 or CYP3A7 or CYP2S1 or CYP4F11 or CYP4F12

8. (No1) (HMR_2042No1)
   2.1786e-05 prot_P10635 [extracellular] + pmet_HMR_2042 [cytosol] -> 2-hydroxyestradiol-17beta [cytosol] + H2O [cytosol] + NADP+ [cytosol]
   Genes: CYP2D6

9. (arm) (arm_HMR_2045)
   2-hydroxyestradiol-17beta + SAM -> pmet_HMR_2045  (cytosol)
   Genes: COMT or LRRC51

10. (No1) (HMR_2045No1)
   0.00028058 prot_P21964 [extracellular] + pmet_HMR_2045 [cytosol] -> 2-methoxyestradiol-17beta [cytosol] + SAH [cytosol]
   Genes: COMT

11. (reversible) (arm) (arm_HMR_2045_REV)
   2-methoxyestradiol-17beta + SAH -> pmet_HMR_2045_REV  (cytosol)
   Genes: COMT or LRRC51

12. (reversible) (No1) (HMR_2045_REVNo1)
   0.00028058 prot_P21964 [extracellular] + pmet_HMR_2045_REV [cytosol] -> 2-hydroxyestradiol-17beta [cytosol] + SAM [cytosol]
   Genes: COMT

13. (reversible) (arm) (arm_HMR_2044_REV)
   2-hydroxyestradiol-17beta + SAM -> pmet_HMR_2044_REV  (cytosol)
   Genes: COMT or LRRC51

14. (reversible) (No1) (HMR_2044_REVNo1)
   0.00028058 prot_P21964 [extracellular] + pmet_HMR_2044_REV [cytosol] -> 2-hydroxy-3-methoxy-17beta-estradiol [cytosol] + SAH [cytosol]
   Genes: COMT

15. (arm) (arm_HMR_2044)
   2-hydroxy-3-methoxy-17beta-estradiol + SAH -> pmet_HMR_2044  (cytosol)
   Genes: COMT or LRRC51

16. (No1) (HMR_2044No1)
   0.00028058 prot_P21964 [extracellular] + pmet_HMR_2044 [cytosol] -> 2-hydroxyestradiol-17beta [cytosol] + SAM [cytosol]
   Genes: COMT

17. (reversible) (No1) (HMR_2099_REVNo1)
   2-hydroxyestradiol-17beta [cytosol] + H2O2 [cytosol] + 2.9026e-07 prot_P30041 [extracellular] -> 17beta-estradiol-2,3-semiquinone [cytosol] + 2 H+ [cytosol] + H2O [cytosol]
   Genes: PRDX6

18. (No1) (HMR_2099No1)
   17beta-estradiol-2,3-semiquinone [cytosol] + 2 H+ [cytosol] + H2O [cytosol] + 1.3275e-08 prot_P30041 [extracellular] -> 2-hydroxyestradiol-17beta [cytosol] + H2O2 [cytosol]
   Genes: PRDX6

19. (No2) (HMR_2044No2)
   0.00028058 prot_Q8WZ04 [extracellular] + pmet_HMR_2044 [cytosol] -> 2-hydroxyestradiol-17beta [cytosol] + SAM [cytosol]
   Genes: LRRC51

20. (reversible) (No2) (HMR_2044_REVNo2)
   0.00028058 prot_Q8WZ04 [extracellular] + pmet_HMR_2044_REV [cytosol] -> 2-hydroxy-3-methoxy-17beta-estradiol [cytosol] + SAH [cytosol]
   Genes: LRRC51

21. (reversible) (No2) (HMR_2045_REVNo2)
   0.00028058 prot_Q8WZ04 [extracellular] + pmet_HMR_2045_REV [cytosol] -> 2-hydroxyestradiol-17beta [cytosol] + SAM [cytosol]
   Genes: LRRC51

22. (No2) (HMR_2045No2)
   0.00028058 prot_Q8WZ04 [extracellular] + pmet_HMR_2045 [cytosol] -> 2-methoxyestradiol-17beta [cytosol] + SAH [cytosol]
   Genes: LRRC51

23. (No2) (HMR_2042No2)
   2.1786e-05 prot_P20815 [extracellular] + pmet_HMR_2042 [cytosol] -> 2-hydroxyestradiol-17beta [cytosol] + H2O [cytosol] + NADP+ [cytosol]
   Genes: CYP3A5

24. (No3) (HMR_2042No3)
   5.3163e-06 prot_P11511 [extracellular] + pmet_HMR_2042 [cytosol] -> 2-hydroxyestradiol-17beta [cytosol] + H2O [cytosol] + NADP+ [cytosol]
   Genes: CYP19A1

25. (No4) (HMR_2042No4)
   2.1786e-05 prot_P04798 [extracellular] + pmet_HMR_2042 [cytosol] -> 2-hydroxyestradiol-17beta [cytosol] + H2O [cytosol] + NADP+ [cytosol]
   Genes: CYP1A1

26. (No5) (HMR_2042No5)
   2.1786e-05 prot_P24462 [extracellular] + pmet_HMR_2042 [cytosol] -> 2-hydroxyestradiol-17beta [cytosol] + H2O [cytosol] + NADP+ [cytosol]
   Genes: CYP3A7

27. (No6) (HMR_2042No6)
   2.1786e-05 prot_Q96SQ9 [extracellular] + pmet_HMR_2042 [cytosol] -> 2-hydroxyestradiol-17beta [cytosol] + H2O [cytosol] + NADP+ [cytosol]
   Genes: CYP2S1

28. (No7) (HMR_2042No7)
   0.0006065 prot_Q9HBI6 [extracellular] + pmet_HMR_2042 [cytosol] -> 2-hydroxyestradiol-17beta [cytosol] + H2O [cytosol] + NADP+ [cytosol]
   Genes: CYP4F11

29. (No8) (HMR_2042No8)
   2.1786e-05 prot_Q9HCS2 [extracellular] + pmet_HMR_2042 [cytosol] -> 2-hydroxyestradiol-17beta [cytosol] + H2O [cytosol] + NADP+ [cytosol]
   Genes: CYP4F12

30. (No2) (HMR_2031No2)
   2.2694e-06 prot_P20815 [extracellular] + pmet_HMR_2031 [cytosol] -> estradiol-17beta [cytosol] + formate [cytosol] + H2O [cytosol]
   Genes: CYP3A5

31. (No3) (HMR_2031No3)
   5.3163e-06 prot_P11511 [extracellular] + pmet_HMR_2031 [cytosol] -> estradiol-17beta [cytosol] + formate [cytosol] + H2O [cytosol]
   Genes: CYP19A1

32. (No4) (HMR_2031No4)
   2.2694e-06 prot_P04798 [extracellular] + pmet_HMR_2031 [cytosol] -> estradiol-17beta [cytosol] + formate [cytosol] + H2O [cytosol]
   Genes: CYP1A1

33. (No5) (HMR_2031No5)
   2.2694e-06 prot_P24462 [extracellular] + pmet_HMR_2031 [cytosol] -> estradiol-17beta [cytosol] + formate [cytosol] + H2O [cytosol]
   Genes: CYP3A7

34. (No6) (HMR_2031No6)
   2.2694e-06 prot_Q96SQ9 [extracellular] + pmet_HMR_2031 [cytosol] -> estradiol-17beta [cytosol] + formate [cytosol] + H2O [cytosol]
   Genes: CYP2S1

35. (No7) (HMR_2031No7)
   0.0006065 prot_Q9HBI6 [extracellular] + pmet_HMR_2031 [cytosol] -> estradiol-17beta [cytosol] + formate [cytosol] + H2O [cytosol]
   Genes: CYP4F11

36. (No8) (HMR_2031No8)
   2.2694e-06 prot_Q9HCS2 [extracellular] + pmet_HMR_2031 [cytosol] -> estradiol-17beta [cytosol] + formate [cytosol] + H2O [cytosol]
   Genes: CYP4F12

37. (No2) (HMR_2030No2)
   2.2694e-06 prot_P20815 [extracellular] + pmet_HMR_2030 [cytosol] -> 19-oxo-testosterone [cytosol] + 2 H2O [cytosol]
   Genes: CYP3A5

38. (No3) (HMR_2030No3)
   5.3163e-06 prot_P11511 [extracellular] + pmet_HMR_2030 [cytosol] -> 19-oxo-testosterone [cytosol] + 2 H2O [cytosol]
   Genes: CYP19A1

39. (No4) (HMR_2030No4)
   2.2694e-06 prot_P04798 [extracellular] + pmet_HMR_2030 [cytosol] -> 19-oxo-testosterone [cytosol] + 2 H2O [cytosol]
   Genes: CYP1A1

40. (No5) (HMR_2030No5)
   2.2694e-06 prot_P24462 [extracellular] + pmet_HMR_2030 [cytosol] -> 19-oxo-testosterone [cytosol] + 2 H2O [cytosol]
   Genes: CYP3A7

41. (No6) (HMR_2030No6)
   2.2694e-06 prot_Q96SQ9 [extracellular] + pmet_HMR_2030 [cytosol] -> 19-oxo-testosterone [cytosol] + 2 H2O [cytosol]
   Genes: CYP2S1

42. (No7) (HMR_2030No7)
   0.0006065 prot_Q9HBI6 [extracellular] + pmet_HMR_2030 [cytosol] -> 19-oxo-testosterone [cytosol] + 2 H2O [cytosol]
   Genes: CYP4F11

43. (No8) (HMR_2030No8)
   2.2694e-06 prot_Q9HCS2 [extracellular] + pmet_HMR_2030 [cytosol] -> 19-oxo-testosterone [cytosol] + 2 H2O [cytosol]
   Genes: CYP4F12

44. (No2) (HMR_2029No2)
   2.2694e-06 prot_P20815 [extracellular] + pmet_HMR_2029 [cytosol] -> 19-hydroxytestosterone [cytosol] + H2O [cytosol]
   Genes: CYP3A5

45. (No3) (HMR_2029No3)
   5.3163e-06 prot_P11511 [extracellular] + pmet_HMR_2029 [cytosol] -> 19-hydroxytestosterone [cytosol] + H2O [cytosol]
   Genes: CYP19A1

46. (No4) (HMR_2029No4)
   2.2694e-06 prot_P04798 [extracellular] + pmet_HMR_2029 [cytosol] -> 19-hydroxytestosterone [cytosol] + H2O [cytosol]
   Genes: CYP1A1

47. (No5) (HMR_2029No5)
   2.2694e-06 prot_P24462 [extracellular] + pmet_HMR_2029 [cytosol] -> 19-hydroxytestosterone [cytosol] + H2O [cytosol]
   Genes: CYP3A7

48. (No6) (HMR_2029No6)
   2.2694e-06 prot_Q96SQ9 [extracellular] + pmet_HMR_2029 [cytosol] -> 19-hydroxytestosterone [cytosol] + H2O [cytosol]
   Genes: CYP2S1

49. (No7) (HMR_2029No7)
   0.0006065 prot_Q9HBI6 [extracellular] + pmet_HMR_2029 [cytosol] -> 19-hydroxytestosterone [cytosol] + H2O [cytosol]
   Genes: CYP4F11

50. (No8) (HMR_2029No8)
   2.2694e-06 prot_Q9HCS2 [extracellular] + pmet_HMR_2029 [cytosol] -> 19-hydroxytestosterone [cytosol] + H2O [cytosol]
   Genes: CYP4F12

51. (arm) (arm_HMR_2032)
   4-androstene-3,17-dione + 2 H+ + O2 -> pmet_HMR_2032  (cytosol)
   Genes: CYP2D6 or CYP3A5 or CYP19A1 or CYP1A1 or CYP3A7 or CYP2S1 or CYP4F11 or CYP4F12

52. (No1) (HMR_2032No1)
   2.2694e-06 prot_P10635 [extracellular] + pmet_HMR_2032 [cytosol] -> 19-hydroxyandrostenedione [cytosol] + H2O [cytosol]
   Genes: CYP2D6

53. (arm) (arm_HMR_2033)
   19-hydroxyandrostenedione + 2 H+ + O2 -> pmet_HMR_2033  (cytosol)
   Genes: CYP2D6 or CYP3A5 or CYP19A1 or CYP1A1 or CYP3A7 or CYP2S1 or CYP4F11 or CYP4F12

54. (No1) (HMR_2033No1)
   2.2694e-06 prot_P10635 [extracellular] + pmet_HMR_2033 [cytosol] -> 19-oxoandrostenedione [cytosol] + 2 H2O [cytosol]
   Genes: CYP2D6

55. (arm) (arm_HMR_2034)
   19-oxoandrostenedione + 2 H+ + O2 -> pmet_HMR_2034  (cytosol)
   Genes: CYP2D6 or CYP3A5 or CYP19A1 or CYP1A1 or CYP3A7 or CYP2S1 or CYP4F11 or CYP4F12

56. (No1) (HMR_2034No1)
   2.2694e-06 prot_P10635 [extracellular] + pmet_HMR_2034 [cytosol] -> estrone [cytosol] + formate [cytosol] + H2O [cytosol]
   Genes: CYP2D6

57. (arm) (arm_HMR_2036)
   estrone + H+ + NADPH -> pmet_HMR_2036  (cytosol)
   Genes: HSD17B2 or HSD17B7 or HSD17B12 or HSD17B11 or HSD17B8

58. (No1) (HMR_2036No1)
   4.7893e-05 prot_P37059 [extracellular] + pmet_HMR_2036 [cytosol] -> estradiol-17beta [cytosol] + NADP+ [cytosol]
   Genes: HSD17B2

59. (No2) (HMR_2036No2)
   4.7893e-05 prot_P56937 [extracellular] + pmet_HMR_2036 [cytosol] -> estradiol-17beta [cytosol] + NADP+ [cytosol]
   Genes: HSD17B7

60. (No3) (HMR_2036No3)
   1.5518e-06 prot_Q53GQ0 [extracellular] + pmet_HMR_2036 [cytosol] -> estradiol-17beta [cytosol] + NADP+ [cytosol]
   Genes: HSD17B12

61. (No4) (HMR_2036No4)
   4.7893e-05 prot_Q8NBQ5 [extracellular] + pmet_HMR_2036 [cytosol] -> estradiol-17beta [cytosol] + NADP+ [cytosol]
   Genes: HSD17B11

62. (No5) (HMR_2036No5)
   1.5518e-06 prot_Q92506 [extracellular] + pmet_HMR_2036 [cytosol] -> estradiol-17beta [cytosol] + NADP+ [cytosol]
   Genes: HSD17B8

63. (arm) (arm_HMR_2053)
   estrone + H+ + NADPH + O2 -> pmet_HMR_2053  (cytosol)
   Genes: CYP2D6 or CYP3A5 or CYP19A1 or CYP1A1 or CYP3A7 or CYP2S1 or CYP4F11 or CYP4F12

64. (No1) (HMR_2053No1)
   2.1786e-05 prot_P10635 [extracellular] + pmet_HMR_2053 [cytosol] -> 16alpha-hydroxyestrone [cytosol] + H2O [cytosol] + NADP+ [cytosol]
   Genes: CYP2D6

65. (No2) (HMR_2053No2)
   2.1786e-05 prot_P20815 [extracellular] + pmet_HMR_2053 [cytosol] -> 16alpha-hydroxyestrone [cytosol] + H2O [cytosol] + NADP+ [cytosol]
   Genes: CYP3A5

66. (No3) (HMR_2053No3)
   5.3163e-06 prot_P11511 [extracellular] + pmet_HMR_2053 [cytosol] -> 16alpha-hydroxyestrone [cytosol] + H2O [cytosol] + NADP+ [cytosol]
   Genes: CYP19A1

67. (No4) (HMR_2053No4)
   2.1786e-05 prot_P04798 [extracellular] + pmet_HMR_2053 [cytosol] -> 16alpha-hydroxyestrone [cytosol] + H2O [cytosol] + NADP+ [cytosol]
   Genes: CYP1A1

68. (No5) (HMR_2053No5)
   2.1786e-05 prot_P24462 [extracellular] + pmet_HMR_2053 [cytosol] -> 16alpha-hydroxyestrone [cytosol] + H2O [cytosol] + NADP+ [cytosol]
   Genes: CYP3A7

69. (No6) (HMR_2053No6)
   2.1786e-05 prot_Q96SQ9 [extracellular] + pmet_HMR_2053 [cytosol] -> 16alpha-hydroxyestrone [cytosol] + H2O [cytosol] + NADP+ [cytosol]
   Genes: CYP2S1

70. (No7) (HMR_2053No7)
   0.0006065 prot_Q9HBI6 [extracellular] + pmet_HMR_2053 [cytosol] -> 16alpha-hydroxyestrone [cytosol] + H2O [cytosol] + NADP+ [cytosol]
   Genes: CYP4F11

71. (No8) (HMR_2053No8)
   2.1786e-05 prot_Q9HCS2 [extracellular] + pmet_HMR_2053 [cytosol] -> 16alpha-hydroxyestrone [cytosol] + H2O [cytosol] + NADP+ [cytosol]
   Genes: CYP4F12

72. (No2) (HMR_2034No2)
   2.2694e-06 prot_P20815 [extracellular] + pmet_HMR_2034 [cytosol] -> estrone [cytosol] + formate [cytosol] + H2O [cytosol]
   Genes: CYP3A5

73. (No3) (HMR_2034No3)
   5.3163e-06 prot_P11511 [extracellular] + pmet_HMR_2034 [cytosol] -> estrone [cytosol] + formate [cytosol] + H2O [cytosol]
   Genes: CYP19A1

74. (No4) (HMR_2034No4)
   2.2694e-06 prot_P04798 [extracellular] + pmet_HMR_2034 [cytosol] -> estrone [cytosol] + formate [cytosol] + H2O [cytosol]
   Genes: CYP1A1

75. (No5) (HMR_2034No5)
   2.2694e-06 prot_P24462 [extracellular] + pmet_HMR_2034 [cytosol] -> estrone [cytosol] + formate [cytosol] + H2O [cytosol]
   Genes: CYP3A7

76. (No6) (HMR_2034No6)
   2.2694e-06 prot_Q96SQ9 [extracellular] + pmet_HMR_2034 [cytosol] -> estrone [cytosol] + formate [cytosol] + H2O [cytosol]
   Genes: CYP2S1

77. (No7) (HMR_2034No7)
   0.0006065 prot_Q9HBI6 [extracellular] + pmet_HMR_2034 [cytosol] -> estrone [cytosol] + formate [cytosol] + H2O [cytosol]
   Genes: CYP4F11

78. (No8) (HMR_2034No8)
   2.2694e-06 prot_Q9HCS2 [extracellular] + pmet_HMR_2034 [cytosol] -> estrone [cytosol] + formate [cytosol] + H2O [cytosol]
   Genes: CYP4F12

79. (No2) (HMR_2033No2)
   2.2694e-06 prot_P20815 [extracellular] + pmet_HMR_2033 [cytosol] -> 19-oxoandrostenedione [cytosol] + 2 H2O [cytosol]
   Genes: CYP3A5

80. (No3) (HMR_2033No3)
   5.3163e-06 prot_P11511 [extracellular] + pmet_HMR_2033 [cytosol] -> 19-oxoandrostenedione [cytosol] + 2 H2O [cytosol]
   Genes: CYP19A1

81. (No4) (HMR_2033No4)
   2.2694e-06 prot_P04798 [extracellular] + pmet_HMR_2033 [cytosol] -> 19-oxoandrostenedione [cytosol] + 2 H2O [cytosol]
   Genes: CYP1A1

82. (No5) (HMR_2033No5)
   2.2694e-06 prot_P24462 [extracellular] + pmet_HMR_2033 [cytosol] -> 19-oxoandrostenedione [cytosol] + 2 H2O [cytosol]
   Genes: CYP3A7

83. (No6) (HMR_2033No6)
   2.2694e-06 prot_Q96SQ9 [extracellular] + pmet_HMR_2033 [cytosol] -> 19-oxoandrostenedione [cytosol] + 2 H2O [cytosol]
   Genes: CYP2S1

84. (No7) (HMR_2033No7)
   0.0006065 prot_Q9HBI6 [extracellular] + pmet_HMR_2033 [cytosol] -> 19-oxoandrostenedione [cytosol] + 2 H2O [cytosol]
   Genes: CYP4F11

85. (No8) (HMR_2033No8)
   2.2694e-06 prot_Q9HCS2 [extracellular] + pmet_HMR_2033 [cytosol] -> 19-oxoandrostenedione [cytosol] + 2 H2O [cytosol]
   Genes: CYP4F12

86. (No2) (HMR_2032No2)
   2.2694e-06 prot_P20815 [extracellular] + pmet_HMR_2032 [cytosol] -> 19-hydroxyandrostenedione [cytosol] + H2O [cytosol]
   Genes: CYP3A5

87. (No3) (HMR_2032No3)
   5.3163e-06 prot_P11511 [extracellular] + pmet_HMR_2032 [cytosol] -> 19-hydroxyandrostenedione [cytosol] + H2O [cytosol]
   Genes: CYP19A1

88. (No4) (HMR_2032No4)
   2.2694e-06 prot_P04798 [extracellular] + pmet_HMR_2032 [cytosol] -> 19-hydroxyandrostenedione [cytosol] + H2O [cytosol]
   Genes: CYP1A1

89. (No5) (HMR_2032No5)
   2.2694e-06 prot_P24462 [extracellular] + pmet_HMR_2032 [cytosol] -> 19-hydroxyandrostenedione [cytosol] + H2O [cytosol]
   Genes: CYP3A7

90. (No6) (HMR_2032No6)
   2.2694e-06 prot_Q96SQ9 [extracellular] + pmet_HMR_2032 [cytosol] -> 19-hydroxyandrostenedione [cytosol] + H2O [cytosol]
   Genes: CYP2S1

91. (No7) (HMR_2032No7)
   0.0006065 prot_Q9HBI6 [extracellular] + pmet_HMR_2032 [cytosol] -> 19-hydroxyandrostenedione [cytosol] + H2O [cytosol]
   Genes: CYP4F11

92. (No8) (HMR_2032No8)
   2.2694e-06 prot_Q9HCS2 [extracellular] + pmet_HMR_2032 [cytosol] -> 19-hydroxyandrostenedione [cytosol] + H2O [cytosol]
   Genes: CYP4F12

93. (arm) (arm_HMR_2038)
   estrone 3-sulfate + H2O -> pmet_HMR_2038  (cytosol)
   Genes: ARSD or STS or ARSL

94. (No1) (HMR_2038No1)
   pmet_HMR_2038 [cytosol] + 1.6534e-05 prot_P51689 [extracellular] -> estrone [cytosol] + sulfate [cytosol]
   Genes: ARSD

95. (No2) (HMR_2038No2)
   4.2867e-05 prot_P08842 [extracellular] + pmet_HMR_2038 [cytosol] -> estrone [cytosol] + sulfate [cytosol]
   Genes: STS

96. (No3) (HMR_2038No3)
   pmet_HMR_2038 [cytosol] + 1.6534e-05 prot_P51690 [extracellular] -> estrone [cytosol] + sulfate [cytosol]
   Genes: ARSL

97. (arm) (arm_HMR_2043)
   estradiol-17beta + H+ + NADPH + O2 -> pmet_HMR_2043  (endoplasmic reticulum)
   Genes: CYP2D6 or CYP3A5 or CYP19A1 or CYP1A1 or CYP3A7 or CYP2S1 or CYP4F11 or CYP4F12

98. (No1) (HMR_2043No1)
   2.1786e-05 prot_P10635 [extracellular] + pmet_HMR_2043 [endoplasmic reticulum] -> 2-hydroxyestradiol-17beta [endoplasmic reticulum] + H2O [endoplasmic reticulum] + NADP+ [endoplasmic reticulum]
   Genes: CYP2D6

99. (No2) (HMR_2043No2)
   2.1786e-05 prot_P20815 [extracellular] + pmet_HMR_2043 [endoplasmic reticulum] -> 2-hydroxyestradiol-17beta [endoplasmic reticulum] + H2O [endoplasmic reticulum] + NADP+ [endoplasmic reticulum]
   Genes: CYP3A5

100. (No3) (HMR_2043No3)
   5.3163e-06 prot_P11511 [extracellular] + pmet_HMR_2043 [endoplasmic reticulum] -> 2-hydroxyestradiol-17beta [endoplasmic reticulum] + H2O [endoplasmic reticulum] + NADP+ [endoplasmic reticulum]
   Genes: CYP19A1

101. (No4) (HMR_2043No4)
   2.1786e-05 prot_P04798 [extracellular] + pmet_HMR_2043 [endoplasmic reticulum] -> 2-hydroxyestradiol-17beta [endoplasmic reticulum] + H2O [endoplasmic reticulum] + NADP+ [endoplasmic reticulum]
   Genes: CYP1A1

102. (No5) (HMR_2043No5)
   2.1786e-05 prot_P24462 [extracellular] + pmet_HMR_2043 [endoplasmic reticulum] -> 2-hydroxyestradiol-17beta [endoplasmic reticulum] + H2O [endoplasmic reticulum] + NADP+ [endoplasmic reticulum]
   Genes: CYP3A7

103. (No6) (HMR_2043No6)
   2.1786e-05 prot_Q96SQ9 [extracellular] + pmet_HMR_2043 [endoplasmic reticulum] -> 2-hydroxyestradiol-17beta [endoplasmic reticulum] + H2O [endoplasmic reticulum] + NADP+ [endoplasmic reticulum]
   Genes: CYP2S1

104. (No7) (HMR_2043No7)
   0.0006065 prot_Q9HBI6 [extracellular] + pmet_HMR_2043 [endoplasmic reticulum] -> 2-hydroxyestradiol-17beta [endoplasmic reticulum] + H2O [endoplasmic reticulum] + NADP+ [endoplasmic reticulum]
   Genes: CYP4F11

105. (No8) (HMR_2043No8)
   2.1786e-05 prot_Q9HCS2 [extracellular] + pmet_HMR_2043 [endoplasmic reticulum] -> 2-hydroxyestradiol-17beta [endoplasmic reticulum] + H2O [endoplasmic reticulum] + NADP+ [endoplasmic reticulum]
   Genes: CYP4F12

106. (arm) (arm_HMR_2054)
   estrone + H+ + NADPH + O2 -> pmet_HMR_2054  (endoplasmic reticulum)
   Genes: CYP2D6 or CYP3A5 or CYP19A1 or CYP1A1 or CYP3A7 or CYP2S1 or CYP4F11 or CYP4F12

107. (No1) (HMR_2054No1)
   2.1786e-05 prot_P10635 [extracellular] + pmet_HMR_2054 [endoplasmic reticulum] -> 16alpha-hydroxyestrone [endoplasmic reticulum] + H2O [endoplasmic reticulum] + NADP+ [endoplasmic reticulum]
   Genes: CYP2D6

108. (No2) (HMR_2054No2)
   2.1786e-05 prot_P20815 [extracellular] + pmet_HMR_2054 [endoplasmic reticulum] -> 16alpha-hydroxyestrone [endoplasmic reticulum] + H2O [endoplasmic reticulum] + NADP+ [endoplasmic reticulum]
   Genes: CYP3A5

109. (No3) (HMR_2054No3)
   5.3163e-06 prot_P11511 [extracellular] + pmet_HMR_2054 [endoplasmic reticulum] -> 16alpha-hydroxyestrone [endoplasmic reticulum] + H2O [endoplasmic reticulum] + NADP+ [endoplasmic reticulum]
   Genes: CYP19A1

110. (No4) (HMR_2054No4)
   2.1786e-05 prot_P04798 [extracellular] + pmet_HMR_2054 [endoplasmic reticulum] -> 16alpha-hydroxyestrone [endoplasmic reticulum] + H2O [endoplasmic reticulum] + NADP+ [endoplasmic reticulum]
   Genes: CYP1A1

111. (No5) (HMR_2054No5)
   2.1786e-05 prot_P24462 [extracellular] + pmet_HMR_2054 [endoplasmic reticulum] -> 16alpha-hydroxyestrone [endoplasmic reticulum] + H2O [endoplasmic reticulum] + NADP+ [endoplasmic reticulum]
   Genes: CYP3A7

112. (No6) (HMR_2054No6)
   2.1786e-05 prot_Q96SQ9 [extracellular] + pmet_HMR_2054 [endoplasmic reticulum] -> 16alpha-hydroxyestrone [endoplasmic reticulum] + H2O [endoplasmic reticulum] + NADP+ [endoplasmic reticulum]
   Genes: CYP2S1

113. (No7) (HMR_2054No7)
   0.0006065 prot_Q9HBI6 [extracellular] + pmet_HMR_2054 [endoplasmic reticulum] -> 16alpha-hydroxyestrone [endoplasmic reticulum] + H2O [endoplasmic reticulum] + NADP+ [endoplasmic reticulum]
   Genes: CYP4F11

114. (No8) (HMR_2054No8)
   2.1786e-05 prot_Q9HCS2 [extracellular] + pmet_HMR_2054 [endoplasmic reticulum] -> 16alpha-hydroxyestrone [endoplasmic reticulum] + H2O [endoplasmic reticulum] + NADP+ [endoplasmic reticulum]
   Genes: CYP4F12

115. (arm) (arm_HMR_2048)
   4-hydroxy-17beta-estradiol + SAM -> pmet_HMR_2048  (cytosol)
   Genes: COMT or LRRC51

116. (No1) (HMR_2048No1)
   0.00028058 prot_P21964 [extracellular] + pmet_HMR_2048 [cytosol] -> 4-methoxy-17beta-estradiol [cytosol] + SAH [cytosol]
   Genes: COMT

117. (reversible) (arm) (arm_HMR_2048_REV)
   4-methoxy-17beta-estradiol + SAH -> pmet_HMR_2048_REV  (cytosol)
   Genes: COMT or LRRC51

118. (reversible) (No1) (HMR_2048_REVNo1)
   0.00028058 prot_P21964 [extracellular] + pmet_HMR_2048_REV [cytosol] -> 4-hydroxy-17beta-estradiol [cytosol] + SAM [cytosol]
   Genes: COMT

119. (reversible) (No1) (HMR_2088_REVNo1)
   4-hydroxy-17beta-estradiol [cytosol] + H2O2 [cytosol] + 2.9026e-07 prot_P30041 [extracellular] -> 17beta-estradiol-3,4-semiquinone [cytosol] + 2 H2O [cytosol]
   Genes: PRDX6

120. (No1) (HMR_2088No1)
   17beta-estradiol-3,4-semiquinone [cytosol] + 2 H2O [cytosol] + 1.3275e-08 prot_P30041 [extracellular] -> 4-hydroxy-17beta-estradiol [cytosol] + H2O2 [cytosol]
   Genes: PRDX6

121. (reversible) (No2) (HMR_2048_REVNo2)
   0.00028058 prot_Q8WZ04 [extracellular] + pmet_HMR_2048_REV [cytosol] -> 4-hydroxy-17beta-estradiol [cytosol] + SAM [cytosol]
   Genes: LRRC51

122. (No2) (HMR_2048No2)
   0.00028058 prot_Q8WZ04 [extracellular] + pmet_HMR_2048 [cytosol] -> 4-methoxy-17beta-estradiol [cytosol] + SAH [cytosol]
   Genes: LRRC51

123. (arm) (arm_HMR_2052)
   4-hydroxyestrone + SAM -> pmet_HMR_2052  (cytosol)
   Genes: COMT or LRRC51

124. (No1) (HMR_2052No1)
   0.00028058 prot_P21964 [extracellular] + pmet_HMR_2052 [cytosol] -> 4-methoxyestrone [cytosol] + SAH [cytosol]
   Genes: COMT

125. (reversible) (arm) (arm_HMR_2052_REV)
   4-methoxyestrone + SAH -> pmet_HMR_2052_REV  (cytosol)
   Genes: COMT or LRRC51

126. (reversible) (No1) (HMR_2052_REVNo1)
   0.00028058 prot_P21964 [extracellular] + pmet_HMR_2052_REV [cytosol] -> 4-hydroxyestrone [cytosol] + SAM [cytosol]
   Genes: COMT

127. (No1) (HMR_2076No1)
   4-hydroxyestrone [cytosol] + H2O2 [cytosol] + 2.9026e-07 prot_P30041 [extracellular] -> estrone-3,4-semiquinone [cytosol] + 2 H+ [cytosol] + H2O [cytosol]
   Genes: PRDX6

128. (reversible) (No1) (HMR_2076_REVNo1)
   estrone-3,4-semiquinone [cytosol] + 2 H+ [cytosol] + H2O [cytosol] + 1.3275e-08 prot_P30041 [extracellular] -> 4-hydroxyestrone [cytosol] + H2O2 [cytosol]
   Genes: PRDX6

129. (reversible) (No2) (HMR_2052_REVNo2)
   0.00028058 prot_Q8WZ04 [extracellular] + pmet_HMR_2052_REV [cytosol] -> 4-hydroxyestrone [cytosol] + SAM [cytosol]
   Genes: LRRC51

130. (No2) (HMR_2052No2)
   0.00028058 prot_Q8WZ04 [extracellular] + pmet_HMR_2052 [cytosol] -> 4-methoxyestrone [cytosol] + SAH [cytosol]
   Genes: LRRC51

131. (arm) (arm_HMR_2058)
   2-hydroxyestrone + SAM -> pmet_HMR_2058  (cytosol)
   Genes: COMT or LRRC51

132. (No1) (HMR_2058No1)
   0.00028058 prot_P21964 [extracellular] + pmet_HMR_2058 [cytosol] -> 2-methoxyestrone [cytosol] + SAH [cytosol]
   Genes: COMT

133. (reversible) (arm) (arm_HMR_2058_REV)
   2-methoxyestrone + SAH -> pmet_HMR_2058_REV  (cytosol)
   Genes: COMT or LRRC51

134. (reversible) (No1) (HMR_2058_REVNo1)
   0.00028058 prot_P21964 [extracellular] + pmet_HMR_2058_REV [cytosol] -> 2-hydroxyestrone [cytosol] + SAM [cytosol]
   Genes: COMT

135. (No1) (HMR_2061No1)
   2-hydroxyestrone [cytosol] + H2O2 [cytosol] + 2.9026e-07 prot_P30041 [extracellular] -> estrone-2,3-semiquinone [cytosol] + 2 H+ [cytosol] + H2O [cytosol]
   Genes: PRDX6

136. (reversible) (No1) (HMR_2061_REVNo1)
   estrone-2,3-semiquinone [cytosol] + 2 H+ [cytosol] + H2O [cytosol] + 1.3275e-08 prot_P30041 [extracellular] -> 2-hydroxyestrone [cytosol] + H2O2 [cytosol]
   Genes: PRDX6

137. (reversible) (arm) (arm_HMR_2060_REV)
   2-hydroxyestrone + SAM -> pmet_HMR_2060_REV  (cytosol)
   Genes: COMT or LRRC51

138. (reversible) (No1) (HMR_2060_REVNo1)
   0.00028058 prot_P21964 [extracellular] + pmet_HMR_2060_REV [cytosol] -> 2-hydroxy-3-methoxyestrone [cytosol] + SAH [cytosol]
   Genes: COMT

139. (arm) (arm_HMR_2060)
   2-hydroxy-3-methoxyestrone + SAH -> pmet_HMR_2060  (cytosol)
   Genes: COMT or LRRC51

140. (No1) (HMR_2060No1)
   0.00028058 prot_P21964 [extracellular] + pmet_HMR_2060 [cytosol] -> 2-hydroxyestrone [cytosol] + SAM [cytosol]
   Genes: COMT

141. (No2) (HMR_2060No2)
   0.00028058 prot_Q8WZ04 [extracellular] + pmet_HMR_2060 [cytosol] -> 2-hydroxyestrone [cytosol] + SAM [cytosol]
   Genes: LRRC51

142. (reversible) (No2) (HMR_2060_REVNo2)
   0.00028058 prot_Q8WZ04 [extracellular] + pmet_HMR_2060_REV [cytosol] -> 2-hydroxy-3-methoxyestrone [cytosol] + SAH [cytosol]
   Genes: LRRC51

143. (reversible) (No2) (HMR_2058_REVNo2)
   0.00028058 prot_Q8WZ04 [extracellular] + pmet_HMR_2058_REV [cytosol] -> 2-hydroxyestrone [cytosol] + SAM [cytosol]
   Genes: LRRC51

144. (No2) (HMR_2058No2)
   0.00028058 prot_Q8WZ04 [extracellular] + pmet_HMR_2058 [cytosol] -> 2-methoxyestrone [cytosol] + SAH [cytosol]
   Genes: LRRC51

145. (arm) (arm_HMR_2059)
   2-hydroxyestrone + SAM -> pmet_HMR_2059  (endoplasmic reticulum)
   Genes: COMT or LRRC51

146. (No1) (HMR_2059No1)
   0.00028058 prot_P21964 [extracellular] + pmet_HMR_2059 [endoplasmic reticulum] -> 2-methoxyestrone [endoplasmic reticulum] + SAH [endoplasmic reticulum]
   Genes: COMT

147. (reversible) (arm) (arm_HMR_2059_REV)
   2-methoxyestrone + SAH -> pmet_HMR_2059_REV  (endoplasmic reticulum)
   Genes: COMT or LRRC51

148. (reversible) (No1) (HMR_2059_REVNo1)
   0.00028058 prot_P21964 [extracellular] + pmet_HMR_2059_REV [endoplasmic reticulum] -> 2-hydroxyestrone [endoplasmic reticulum] + SAM [endoplasmic reticulum]
   Genes: COMT

149. (No1) (HMR_2063No1)
   2-hydroxyestrone [endoplasmic reticulum] + H2O2 [endoplasmic reticulum] + 2.9026e-07 prot_P30041 [extracellular] -> estrone-2,3-semiquinone [endoplasmic reticulum] + 2 H+ [endoplasmic reticulum] + H2O [endoplasmic reticulum]
   Genes: PRDX6

150. (reversible) (No1) (HMR_2063_REVNo1)
   estrone-2,3-semiquinone [endoplasmic reticulum] + 2 H+ [endoplasmic reticulum] + H2O [endoplasmic reticulum] + 1.3275e-08 prot_P30041 [extracellular] -> 2-hydroxyestrone [endoplasmic reticulum] + H2O2 [endoplasmic reticulum]
   Genes: PRDX6

151. (reversible) (No2) (HMR_2059_REVNo2)
   0.00028058 prot_Q8WZ04 [extracellular] + pmet_HMR_2059_REV [endoplasmic reticulum] -> 2-hydroxyestrone [endoplasmic reticulum] + SAM [endoplasmic reticulum]
   Genes: LRRC51

152. (No2) (HMR_2059No2)
   0.00028058 prot_Q8WZ04 [extracellular] + pmet_HMR_2059 [endoplasmic reticulum] -> 2-methoxyestrone [endoplasmic reticulum] + SAH [endoplasmic reticulum]
   Genes: LRRC51

153. (arm) (arm_HMR_2068)
   2-hydroxyestrone-1-S-glutathione -> pmet_HMR_2068  (cytosol)
   Genes: MGST1 or GSTO2 or MGST2 or GSTZ1 or GSTM1 or GSTM3 or MGST3 or GSTO1 or GSTM4 or GSTA4 or GSTT1 or GSTK1 or GSTM2 or GSTA1 or GSTA2

154. (No1) (HMR_2068No1)
   2.8935e-08 prot_P10620 [extracellular] + pmet_HMR_2068 [cytosol] -> estrone-2,3-quinone [cytosol] + GSH [cytosol]
   Genes: MGST1

155. (reversible) (arm) (arm_HMR_2068_REV)
   estrone-2,3-quinone + GSH -> pmet_HMR_2068_REV  (cytosol)
   Genes: MGST1 or GSTO2 or MGST2 or GSTZ1 or GSTM1 or GSTM3 or MGST3 or GSTO1 or GSTM4 or GSTA4 or GSTT1 or GSTK1 or GSTM2 or GSTA1 or GSTA2

156. (reversible) (No1) (HMR_2068_REVNo1)
   2.0276e-07 prot_P10620 [extracellular] + pmet_HMR_2068_REV [cytosol] -> 2-hydroxyestrone-1-S-glutathione [cytosol]
   Genes: MGST1

157. (reversible) (No2) (HMR_2068_REVNo2)
   2.0276e-07 prot_Q9H4Y5 [extracellular] + pmet_HMR_2068_REV [cytosol] -> 2-hydroxyestrone-1-S-glutathione [cytosol]
   Genes: GSTO2

158. (reversible) (No3) (HMR_2068_REVNo3)
   2.0276e-07 prot_Q99735 [extracellular] + pmet_HMR_2068_REV [cytosol] -> 2-hydroxyestrone-1-S-glutathione [cytosol]
   Genes: MGST2

159. (reversible) (No4) (HMR_2068_REVNo4)
   2.0276e-07 prot_O43708 [extracellular] + pmet_HMR_2068_REV [cytosol] -> 2-hydroxyestrone-1-S-glutathione [cytosol]
   Genes: GSTZ1

160. (reversible) (No5) (HMR_2068_REVNo5)
   2.0276e-07 prot_P09488 [extracellular] + pmet_HMR_2068_REV [cytosol] -> 2-hydroxyestrone-1-S-glutathione [cytosol]
   Genes: GSTM1

161. (reversible) (No6) (HMR_2068_REVNo6)
   2.0276e-07 prot_P21266 [extracellular] + pmet_HMR_2068_REV [cytosol] -> 2-hydroxyestrone-1-S-glutathione [cytosol]
   Genes: GSTM3

162. (reversible) (No7) (HMR_2068_REVNo7)
   2.0276e-07 prot_O14880 [extracellular] + pmet_HMR_2068_REV [cytosol] -> 2-hydroxyestrone-1-S-glutathione [cytosol]
   Genes: MGST3

163. (reversible) (No8) (HMR_2068_REVNo8)
   2.0276e-07 prot_P78417 [extracellular] + pmet_HMR_2068_REV [cytosol] -> 2-hydroxyestrone-1-S-glutathione [cytosol]
   Genes: GSTO1

164. (reversible) (No9) (HMR_2068_REVNo9)
   2.0276e-07 prot_Q03013 [extracellular] + pmet_HMR_2068_REV [cytosol] -> 2-hydroxyestrone-1-S-glutathione [cytosol]
   Genes: GSTM4

165. (reversible) (No10) (HMR_2068_REVNo10)
   2.0276e-07 prot_O15217 [extracellular] + pmet_HMR_2068_REV [cytosol] -> 2-hydroxyestrone-1-S-glutathione [cytosol]
   Genes: GSTA4

166. (reversible) (No11) (HMR_2068_REVNo11)
   2.0276e-07 prot_Q9Y2Q3 [extracellular] + pmet_HMR_2068_REV [cytosol] -> 2-hydroxyestrone-1-S-glutathione [cytosol]
   Genes: GSTK1

167. (reversible) (No12) (HMR_2068_REVNo12)
   2.0276e-07 prot_P28161 [extracellular] + pmet_HMR_2068_REV [cytosol] -> 2-hydroxyestrone-1-S-glutathione [cytosol]
   Genes: GSTM2

168. (reversible) (No13) (HMR_2068_REVNo13)
   2.0276e-07 prot_P08263 [extracellular] + pmet_HMR_2068_REV [cytosol] -> 2-hydroxyestrone-1-S-glutathione [cytosol]
   Genes: GSTA1

169. (reversible) (No14) (HMR_2068_REVNo14)
   2.0276e-07 prot_P09210 [extracellular] + pmet_HMR_2068_REV [cytosol] -> 2-hydroxyestrone-1-S-glutathione [cytosol]
   Genes: GSTA2

170. (reversible) (arm) (arm_HMR_2072_REV)
   estrone-2,3-quinone + GSH -> pmet_HMR_2072_REV  (cytosol)
   Genes: MGST1 or GSTO2 or MGST2 or GSTZ1 or GSTM1 or GSTM3 or MGST3 or GSTO1 or GSTM4 or GSTA4 or GSTT1 or GSTK1 or GSTM2 or GSTA1 or GSTA2

171. (reversible) (No1) (HMR_2072_REVNo1)
   2.0276e-07 prot_P10620 [extracellular] + pmet_HMR_2072_REV [cytosol] -> 2-hydroxyestrone-4-S-glutathione [cytosol]
   Genes: MGST1

172. (arm) (arm_HMR_2072)
   2-hydroxyestrone-4-S-glutathione -> pmet_HMR_2072  (cytosol)
   Genes: MGST1 or GSTO2 or MGST2 or GSTZ1 or GSTM1 or GSTM3 or MGST3 or GSTO1 or GSTM4 or GSTA4 or GSTT1 or GSTK1 or GSTM2 or GSTA1 or GSTA2

173. (No1) (HMR_2072No1)
   2.8935e-08 prot_P10620 [extracellular] + pmet_HMR_2072 [cytosol] -> estrone-2,3-quinone [cytosol] + GSH [cytosol]
   Genes: MGST1

174. (arm) (arm_HMR_2095)
   17beta-estradiol-3,4-quinone + GSH -> pmet_HMR_2095  (cytosol)
   Genes: MGST1 or GSTO2 or MGST2 or GSTZ1 or GSTM1 or GSTM3 or MGST3 or GSTO1 or GSTM4 or GSTA4 or GSTT1 or GSTK1 or GSTM2 or GSTA1 or GSTA2

175. (No1) (HMR_2095No1)
   2.0276e-07 prot_P10620 [extracellular] + pmet_HMR_2095 [cytosol] -> 4-hydroxy-17beta-estradiol-2-S-glutathione [cytosol]
   Genes: MGST1

176. (reversible) (arm) (arm_HMR_2095_REV)
   4-hydroxy-17beta-estradiol-2-S-glutathione -> pmet_HMR_2095_REV  (cytosol)
   Genes: MGST1 or GSTO2 or MGST2 or GSTZ1 or GSTM1 or GSTM3 or MGST3 or GSTO1 or GSTM4 or GSTA4 or GSTT1 or GSTK1 or GSTM2 or GSTA1 or GSTA2

177. (reversible) (No1) (HMR_2095_REVNo1)
   2.8935e-08 prot_P10620 [extracellular] + pmet_HMR_2095_REV [cytosol] -> 17beta-estradiol-3,4-quinone [cytosol] + GSH [cytosol]
   Genes: MGST1

178. (arm) (arm_HMR_2106)
   17beta-estradiol-2,3-quinone + GSH -> pmet_HMR_2106  (cytosol)
   Genes: MGST1 or GSTO2 or MGST2 or GSTZ1 or GSTM1 or GSTM3 or MGST3 or GSTO1 or GSTM4 or GSTA4 or GSTT1 or GSTK1 or GSTM2 or GSTA1 or GSTA2

179. (No1) (HMR_2106No1)
   2.0276e-07 prot_P10620 [extracellular] + pmet_HMR_2106 [cytosol] -> 2-hydroxy-17beta-estradiol-4-S-glutathione [cytosol]
   Genes: MGST1

180. (reversible) (arm) (arm_HMR_2106_REV)
   2-hydroxy-17beta-estradiol-4-S-glutathione -> pmet_HMR_2106_REV  (cytosol)
   Genes: MGST1 or GSTO2 or MGST2 or GSTZ1 or GSTM1 or GSTM3 or MGST3 or GSTO1 or GSTM4 or GSTA4 or GSTT1 or GSTK1 or GSTM2 or GSTA1 or GSTA2

181. (reversible) (No1) (HMR_2106_REVNo1)
   2.8935e-08 prot_P10620 [extracellular] + pmet_HMR_2106_REV [cytosol] -> 17beta-estradiol-2,3-quinone [cytosol] + GSH [cytosol]
   Genes: MGST1

182. (arm) (arm_HMR_2110)
   17beta-estradiol-2,3-quinone + GSH -> pmet_HMR_2110  (cytosol)
   Genes: MGST1 or GSTO2 or MGST2 or GSTZ1 or GSTM1 or GSTM3 or MGST3 or GSTO1 or GSTM4 or GSTA4 or GSTT1 or GSTK1 or GSTM2 or GSTA1 or GSTA2

183. (No1) (HMR_2110No1)
   2.0276e-07 prot_P10620 [extracellular] + pmet_HMR_2110 [cytosol] -> 2-hydroxy-17beta-estradiol-1-S-glutathione [cytosol]
   Genes: MGST1

184. (reversible) (arm) (arm_HMR_2110_REV)
   2-hydroxy-17beta-estradiol-1-S-glutathione -> pmet_HMR_2110_REV  (cytosol)
   Genes: MGST1 or GSTO2 or MGST2 or GSTZ1 or GSTM1 or GSTM3 or MGST3 or GSTO1 or GSTM4 or GSTA4 or GSTT1 or GSTK1 or GSTM2 or GSTA1 or GSTA2